AGORA2 Staphylococcus aureus subsp aureus D139: genome-scale metabolic model of Staphylococcus aureus subsp aureus D139 (version 2.01)
AGORA2 reconstructs the metabolism of human-associated microbes: drafts from KBase/ModelSEED refined with the DEMETER pipeline (Heinken et al. 2023, PMID 36658342).

The model has 1409 reactions, 1167 metabolites and 843 genes. Metabolites by compartment: cytosol 1003, extracellular space 164.

Subsystems (reactions, genes):
- Transport, extracellular: 188, 152
- Exchange/demand reaction: 181, 111
- Glycerophospholipid metabolism: 161, 22
- Fatty acid synthesis: 124, 11
- Cell wall biosynthesis: 74, 36
- Nucleotide interconversion: 67, 29
- Valine, leucine, and isoleucine metabolism: 33, 26
- Glycolysis/gluconeogenesis: 32, 34
- Arginine and proline metabolism: 25, 26
- Ubiquinone and other terpenoid-quinone biosynthesis: 24, 10
- Citric acid cycle: 24, 21
- Folate metabolism: 23, 17
- Pyrimidine synthesis: 23, 14
- Glycine, serine, alanine, and threonine metabolism: 22, 23
- Pentose phosphate pathway: 22, 20
- Pyruvate metabolism: 21, 25
- Methionine and cysteine metabolism: 19, 21
- Peptide metabolism: 18, 3
- Histidine metabolism: 17, 18
- Reactions with no subsystem: 15, 22
- Vitamin B2 metabolism: 14, 13
- Aminosugar metabolism: 13, 16
- Vitamin B12 metabolism: 11, 3
- CoA synthesis: 11, 11
- Purine synthesis: 11, 12
- Phenylalanine metabolism: 11, 11
- Lysine metabolism: 10, 12
- Purine catabolism: 10, 9
- Heme synthesis: 10, 10
- Pyrimidine catabolism: 10, 4
- NAD metabolism: 10, 8
- Galactose metabolism: 9, 6
- Tryptophan metabolism: 9, 14
- Fatty acid oxidation: 9, 8
- Thiamine metabolism: 9, 9
- Alanine and aspartate metabolism: 8, 8
- Glutamate metabolism: 7, 8
- Terpenoid backbone biosynthesis: 7, 5
- Glyoxylate and dicarboxylate metabolism: 7, 8
- Glutathione metabolism: 6, 4
- Urea cycle: 6, 6
- Cholesterol metabolism: 6, 5
- Fructose and mannose metabolism: 6, 6
- Vitamin B6 metabolism: 5, 6
- Propanoate metabolism: 5, 9
- Butanoate metabolism: 5, 4
- Biotin metabolism: 5, 6
- Squalene and cholesterol synthesis: 5, 5
- Starch and sucrose metabolism: 5, 3
- Unassigned: 5, 6
- Beta-alanine metabolism: 4, 3
- Drug metabolism: 4, 3
- Nucleotide salvage pathway: 4, 4
- Pentose and glucuronate interconversions: 3, 3
- Tetrahydrobiopterin metabolism: 3, 2
- Naphthalene degradation: 3, 1
- Inositol phosphate metabolism: 3, 1
- Nitrogen metabolism: 3, 2
- Tyrosine metabolism: 3, 4
- ROS detoxification: 3, 8
- Polycyclic aromatic hydrocarbon degradation: 2, 1
- Aminobenzoate degradation: 2, 2
- Methane metabolism: 2, 2
- Oxidative phosphorylation: 2, 5
- tRNA Charging: 2, 2
- Sulfur metabolism: 2, 5
- Benzoate degradation: 1, 1
- Miscellaneous: 1, 0
- Selenoamino acid metabolism: 1, 1
- Biosynthesis of siderophore group nonribosomal peptides: 1, 1
- Lipoate metabolism: 1, 2
- Others: 1, 1